Peptidoglycan biosynthesis in Papillibacter cinnamivorans
Subsystem of 100176.0 (lanl/friendlyNets), a genome-scale metabolic model of Papillibacter cinnamivorans. It holds 7 reactions and 6 genes.
The model file names no subsystems; reactions are grouped by the subsystem or pathway that their identifiers have in BiGG, VMH, KEGG or MetaCyc, so a group may be only a fragment of its pathway.

1. UDP-N-acetylmuramoyl-L-alanyl-D-glutamyl-L-lysine:alanyl-D-alanine (rxn03141_c0), EC 6.3.2.10
   Ala-Ala + UDP-N-acetylmuramoyl-L-alanyl-gamma-D-glutamyl-L-lysine + ATP => ADP + Phosphate + H+ + UDPMurAc(oyl-L-Ala-D-gamma-Glu-L-Lys-D-Ala-D-Ala)  (cytosol)
   Genes: SMC36157.1

2. UDPMurAc(oyl-L-Ala-D-gamma-Glu-L-Lys-D-Ala-D-Ala):undecaprenyl-phosphate phospho-N-acetylmuramoyl-pentapeptide-transferase (rxn03903_c0), EC 2.7.8.13
   Undecaprenylphosphate + UDPMurAc(oyl-L-Ala-D-gamma-Glu-L-Lys-D-Ala-D-Ala) <=> MurAc(oyl-L-Ala-D-gamma-Glu-L-Lys-D-Ala-D-Ala)-diphospho- undecaprenol + UMP  (cytosol)
   Genes: SMC41518.1

3. UDP-N-acetylmuramoyl-L-alanyl-gamma-D-glutamyl-meso-2,6-diaminopimeloyl-D-alanyl-D-alanine:undecaprenyl-phosphate phospho-N-acetylmuramoyl-pentapeptide-transferase (rxn03904_c0), EC 2.7.8.13
   UDP-N-acetylmuramoyl-L-alanyl-D-glutamyl-6-carboxy-L-lysyl-D-alanyl- D-alanine + Undecaprenylphosphate <=> UMP + Undecaprenyl-diphospho-N-acetylmuramoyl-L-alanyl-D-glutamyl-meso-2-6-diaminopimeloyl-D-alanyl-D-alanine  (cytosol)
   Genes: SMC41518.1

4. UDP-N-acetyl-D-glucosamine:undecaprenyl-diphospho-N-acetylmuramoyl-L-alanyl-gamma-D-glutamyl-meso-2,6-diaminopimeloyl-D-alanyl-D-alanine 4-beta-N-acetylglucosaminlytransferase (rxn03408_c0), EC 2.4.1.227
   UDP-N-acetylglucosamine + Undecaprenyl-diphospho-N-acetylmuramoyl-L-alanyl-D-glutamyl-meso-2-6-diaminopimeloyl-D-alanyl-D-alanine <=> UDP + Undecaprenyl-diphospho-N-acetylmuramoyl--N-acetylglucosamine-L-ala-D-glu-meso-2-6-diaminopimeloyl-D-ala-D-ala  (cytosol)
   Genes: SMC41501.1

5. UDP-N-acetyl-D-glucosamine:N-acetyl-alpha-D-muramyl(oyl-L-Ala-gamma-D-Glu-L-Lys-D-Ala-D-Ala)-diphosphoundecaprenol 4-beta-N-acetylglucosaminlytransferase (rxn03933_c0), EC 2.4.1.227
   UDP-N-acetylglucosamine + MurAc(oyl-L-Ala-D-gamma-Glu-L-Lys-D-Ala-D-Ala)-diphospho- undecaprenol <=> UDP + Undecaprenyl-diphospho-N-acetylmuramoyl-(N-acetylglucosamine)-L-alanyl-gamma-D-glutamyl-L-lysyl-D-alanyl-D-alanine  (cytosol)
   Genes: SMC41501.1

6. Undecaprenyl-diphospho-N-acetylmuramoyl-(N-acetylglucosamine)-L-alanyl-gamma-D-glutamyl-L-lysyl-D-alanyl-D-alanine:ammonia ligase (ADP-forming) (rxn03407_c0), EC 6.3.5.-
   Undecaprenyl-diphospho-N-acetylmuramoyl-(N-acetylglucosamine)-L-alanyl-gamma-D-glutamyl-L-lysyl-D-alanyl-D-alanine + ATP + NH3 => Undecaprenyl-diphospho-N-acetylmuramoyl-(N-acetylglucosamine)-L-alanyl-D-isoglutaminyl-L-lysyl-D-alanyl-D-alanine + ADP + Phosphate + H+  (cytosol)
   Genes: SMC87671.1

7. Undecaprenyl-diphosphate phosphohydrolase (rxn03901_c0), EC 3.6.1.27
   H2O + Bactoprenyl diphosphate => Phosphate + 2 H+ + Undecaprenylphosphate  (cytosol)
   Genes: SMC36993.1 or SMC77224.1